Mycobacterium_fortuitum_subsp_fortuitum_DSM_46621 (opencobra/cobratoolbox): Fructose and mannose metabolism
Organism: Mycolicibacterium fortuitum
11 reactions and 13 genes.

- ATP + L-fucose → ADP + L-Fucose 1-phosphate + H+ in the cytosol. Fucokinase (EC 2.7.1.52), encoded by g.25575.CDS.2907.
- D-Mannose 1-phosphate ⇌ D-Mannose 6-phosphate in the cytosol. Phosphomannomutase (EC 5.4.2.8), encoded by g.25575.CDS.1041 or g.25575.CDS.1525.
- D-Mannose 6-phosphate ⇌ D-Fructose 6-phosphate in the cytosol. Mannose-6-Phosphate Isomerase (EC 5.3.1.8), encoded by g.25575.CDS.1764.
- D-Fructose 6-phosphate + phosphate → Acetyl phosphate + D-Erythrose 4-phosphate + H2O in the cytosol. D-Fructose-6-phosphate D-erythrose-4-phosphate-lyase, encoded by g.25575.CDS.236.
- L-Rhamnulose 1-phosphate ⇌ Dihydroxyacetone phosphate + (S)-lactaldehyde in the cytosol. Rhamnulose-1-phosphate aldolase (EC 4.1.2.19), encoded by g.25575.CDS.236.
- D-Fructose 1-phosphate ⇌ Dihydroxyacetone phosphate + D-Glyceraldehyde in the cytosol. D-Fructose 1-Phosphate D-Glyceraldehyde-3-Phosphate-Lyase (EC 4.1.2.13), encoded by g.25575.CDS.2361.
- ATP + D-Glyceraldehyde → ADP + Glyceraldehyde 3-phosphate + H+ in the cytosol. Triokinase (EC 2.7.1.28), encoded by g.25575.CDS.3216.
- NAD+ + D-glucitol → D-Fructose + H+ + NADH in the cytosol. D-Sorbitol Dehydrogenase (D-Fructose Producing) (EC 1.1.1.14, 1.1.1.15), encoded by g.25575.CDS.3097 or g.25575.CDS.4448.
- ATP + D-Fructose → ADP + D-Fructose 6-phosphate + H+ in the cytosol. Hexokinase (D-Fructose:ATP) (EC 2.7.1.1, 2.7.1.4), encoded by g.25575.CDS.386.
- ATP + D-Fructose → ADP + D-Fructose 1-phosphate + H+ in the cytosol. Ketohexokinase (EC 2.7.1.3), encoded by g.25575.CDS.3163 or g.25575.CDS.1366.
- D-glucose ⇌ D-Fructose in the cytosol. xylose isomerase (EC 5.3.1.5), encoded by g.25575.CDS.5557.

Genes: g.25575.CDS.236, g.25575.CDS.2361, g.25575.CDS.2907, g.25575.CDS.386, g.25575.CDS.3163, g.25575.CDS.1366, g.25575.CDS.1764, g.25575.CDS.1041, g.25575.CDS.1525, g.25575.CDS.3097, g.25575.CDS.4448, g.25575.CDS.3216, g.25575.CDS.5557